One subsystem of 1_base (AuReMe/MeneVal), a genome-scale metabolic model of an organism or community that the file does not name: 4 reactions and 4 genes.

- 2-methoxy-6-(all-trans-octaprenyl)phenol + dioxygen + NADPH + H+ => 2-methoxy-6-all trans-octaprenyl-1,4-benzoquinol + H2O + NADP+ in the cytosol. 2-octaprenyl-6-methoxyphenol hydroxylase, encoded by c3489.
- all-trans-octaprenyl diphosphate + 4-Hydroxybenzoate => 4-hydroxy-3-octaprenylbenzoate + diphosphate in the cytosol. 4-hydroxybenzoate octaprenyltransferase, encoded by c5010.
- 6-methoxy-3-methyl-2-all-trans-octaprenyl-1,4-benzoquinol + dioxygen + a reduced unknown two electron carrier => 3-demethylubiquinol-8 + H2O + an oxidized unknown electron carrier in the cytosol. 2-octaprenyl-3-methyl-6-methoxy-1,4-benzoquinol hydroxylase, encoded by c0748.
- S-adenosyl-L-methionine + 3-demethylubiquinol-8 => H+ + ubiquinol-8 + S-adenosyl-L-homocysteine in the cytosol. 3-demethylubiquinone-9 3-methyltransferase, encoded by c2774.

Subsystem: ubiquinol-8 biosynthesis (eukaryotic)